# Cardiolipin Biosynthesis CL(10:0/a-15:0/i-19:0/i-19:0) (SMP0179861)

Organism: Homo sapiens
Category: Metabolite Pathway / Metabolic

## Summary
Cardiolipin (CL) is an important component of the inner mitochondrial membrane where it constitutes about 20% of the total lipid composition. It is essential for the optimal function of numerous enzymes that are involved in mitochondrial energy metabolism (Wikipedia). Cardiolipin biosynthesis occurs mainly in the mitochondria, but there also exists an alternative synthesis route for CDP-diacylglycerol that takes place in the endoplasmic reticulum. This second route may supplement this pathway. All membrane-localized enzymes are coloured dark green in the image. First, dihydroxyacetone phosphate (or glycerone phosphate) from glycolysis is used by the cytosolic enzyme glycerol-3-phosphate dehydrogenase [NAD(+)] to synthesize sn-glycerol 3-phosphate. Second, the mitochondrial outer membrane enzyme glycerol-3-phosphate acyltransferase esterifies an acyl-group to the sn-1 position of sn-glycerol 3-phosphate to form 1-acyl-sn-glycerol 3-phosphate (lysophosphatidic acid or LPA). Third, the enzyme 1-acyl-sn-glycerol-3-phosphate acyltransferase converts LPA into phosphatidic acid (PA or 1,2-diacyl-sn-glycerol 3-phosphate) by esterifying an acyl-group to the sn-2 position of the glycerol backbone. PA is then transferred to the inner mitochondrial membrane to continue cardiolipin synthesis. Fourth, magnesium-dependent phosphatidate cytidylyltransferase catalyzes the conversion of PA into CDP-diacylglycerol. Fifth, CDP-diacylglycerol--glycerol-3-phosphate 3-phosphatidyltransferase synthesizes phosphatidylglycerophosphate (PGP). Sixth, phosphatidylglycerophosphatase and protein-tyrosine phosphatase dephosphorylates PGP to form phosphatidylglycerol (PG). Last, cardiolipin synthase catalyzes the synthesis of cardiolipin by transferring a phosphatidyl group from a second CDP-diacylglycerol to PG. It requires a divalent metal cation cofactor.

## Proteins
Glycerol-3-phosphate dehydrogenase [NAD(+)], cytoplasmic (GPD1, P21695); 1-Acyl-sn-glycerol-3-phosphate acyltransferase epsilon (AGPAT5, Q9NUQ2); Phosphatidate cytidylyltransferase 2 (CDS2, O95674); CDP-diacylglycerol--glycerol-3-phosphate 3-phosphatidyltransferase, mitochondrial (PGS1, Q32NB8); Phosphatidylglycerophosphatase and protein-tyrosine phosphatase 1 (PTPMT1, Q8WUK0); Cardiolipin synthase (CRLS1, Q9UJA2); Glycerol-3-phosphate acyltransferase

## Genes in the diagram
GPAM

## Metabolites
Anteisopentadecanoyl-CoA; CDP-DG(i-19:0/i-19:0); Coenzyme A; Cytidine monophosphate; Cytidine triphosphate; Decanoyl-CoA; Dihydroxyacetone phosphate; Glycerol 3-phosphate; Hydrogen Ion; LysoPA(10:0/0:0); NAD; NADH; PA(10:0/a-15:0); PG(16:0/16:0); Phosphate; Pyrophosphate; Water

## Reactions among these elements
1. Dihydroxyacetone phosphate + NADH => Glycerol 3-phosphate + NAD; catalysed by Glycerol-3-phosphate dehydrogenase [NAD(+)], cytoplasmic (GPD1)
2. Decanoyl-CoA + Glycerol 3-phosphate => Coenzyme A + LysoPA(10:0/0:0); catalysed by Glycerol-3-phosphate acyltransferase (GPAM), glycerol-3-phosphate acyltransferase
3. LysoPA(10:0/0:0) + Anteisopentadecanoyl-CoA => Coenzyme A + PA(10:0/a-15:0); catalysed by 1-Acyl-sn-glycerol-3-phosphate acyltransferase epsilon

## References
PMID 16678169, PMID 21173190, PMID 22409430, PMID 16460752, PMID 24549054, PMID 7772607, PMID 14702039, PMID 17974005